A KEGG organism pathway
Organism: Cellulomonas sp. ES6 (Prokaryotes > Bacteria > Actinomycetota > Cellulomonas)
Projected from a reference pathway through KEGG orthologs, so not all of it need apply to this organism.
Only part of this genome's gene assignments is listed here.

Genes:
* P9841_12185: hypothetical protein [K01192; EC 3.2.1.25]
* uidA (P9841_07550): beta-glucuronidase [K01195; EC 3.2.1.31]

The pathway described above: Lysosome - Cellulomonas sp. ES6
KEGG pathway cele04142
Class: Cellular Processes > Transport and catabolism

Lysosomes are membrane-delimited organelles in animal cells serving as the cell's main digestive compartment to which all sorts of macromolecules are delivered for degradation. They contain more than 40 hydrolases in an acidic environment (pH of about 5). After synthesis in the ER, lysosomal enzymes are decorated with mannose-6-phosphate residues, which are recognized by mannose-6-phosphate receptors in the trans-Golgi network. They are packaged into clathrin-coated vesicles and are transported to late endosomes. Substances for digestion are acquired by the lysosomes via a series of processes including endocytosis, phagocytosis, and autophagy.
